One subsystem of NbombycisCQ1 (maureencarey/paradigm), a genome-scale metabolic model of an organism or community that the file does not name: 4 reactions and 1 gene.
The model file names no subsystems; reactions are grouped by the subsystem or pathway that their identifiers have in BiGG, VMH, KEGG or MetaCyc, so a group may be only a fragment of its pathway.

1. Coniferonic acid:CoA ligase (AMP-forming)
   ATP + Coniferonic acid (18:4(5Z,9Z,12Z,15Z)) + CoA → AMP + Coniferonyl-coa + H+ + Diphosphate  (cytosol)
   Genes: NBO_62gi001-t26_1-p1
   MetaNetX MNXR96442

2. Pinolenic acid:CoA ligase (AMP-forming)
   ATP + CoA + Pinolenic acid (18:3(5Z,9Z,12Z)) → AMP + Pinolenyl-coa + Diphosphate  (cytosol)
   Genes: NBO_62gi001-t26_1-p1
   MetaNetX MNXR102318

3. Fatty acid  CoA ligase  tetradecenoate, EC 6.2.1.3
   ATP + CoA + Tetradecenoate (n-C14:1) → AMP + Diphosphate + Tetradecenoyl-CoA (n-C14:1CoA)  (cytosol)
   MetaNetX MNXR99148

4. Long-Chain-Fatty-Acid Coenzyme A Ligase
   ATP + CoA + Dodecanoate (n-C12:0) → AMP + Dodecanoyl-CoA (n-C12:0CoA) + Diphosphate  (cytosol)

Subsystem: Fatty Acid Metabolism